Terpenoid backbone biosynthesis in Clostridium sp. C105KSO15
Subsystem of 1776047.0 (lanl/friendlyNets), a genome-scale metabolic model of Clostridium sp. C105KSO15. It holds 11 reactions and 9 genes.
The model file names no subsystems; reactions are grouped by the subsystem or pathway that their identifiers have in BiGG, VMH, KEGG or MetaCyc, so a group may be only a fragment of its pathway.

- 2-C-methyl-D-erythritol4-phosphate + NADP <-> 1-deoxy-D-xylulose5-phosphate + NADPH + H+ in the cytosol. 1-Deoxy-D-xylulose-5-phosphate isomeroreductase (EC 1.1.1.267), encoded by WP_089990264.1.
- CTP + 2-C-methyl-D-erythritol4-phosphate -> PPi + 4--cytidine5-diphospho-2-C-methyl-D-erythritol in the cytosol. CTP: 2-C-Methyl-D-erythritol 4-phosphate cytidylyltransferase (EC 2.7.7.60), encoded by WP_089987891.1.
- 4--cytidine5-diphospho-2-C-methyl-D-erythritol + ATP -> ADP + H+ + 2-phospho-4--cytidine5-diphospho-2-C-methyl-D-erythritol in the cytosol. ATP:4-(Cytidine 5'-diphospho)-2-C-methyl-D-erythritol 2-phosphotransferase (EC 2.7.1.148), encoded by WP_089988197.1.
- 2-phospho-4--cytidine5-diphospho-2-C-methyl-D-erythritol <-> 2-C-methyl-D-erythritol2-4-cyclodiphosphate + CMP in the cytosol. 2-Phospho-4-(cytidine 5'-diphospho)-2-C-methyl-D-erythritol CMP-lyase (cyclizing) (EC 4.6.1.12), encoded by WP_038278868.1.
- 2 H+ + 2-C-methyl-D-erythritol2-4-cyclodiphosphate + 2 Reducedferredoxin -> H2O + 1-Hydroxy-2-methyl-2-butenyl 4-diphosphate + 2 Oxidizedferredoxin in the cytosol. (E)-4-hydroxy-3-methylbut-2-en-1-yl-diphosphate:oxidized ferredoxinoxidoreductase (hydrating) (EC 1.17.7.1), no gene assigned.
- 1-Hydroxy-2-methyl-2-butenyl 4-diphosphate + NADH + H+ -> DMAPP + H2O + NAD in the cytosol. 1-hydroxy-2-methyl-2-(E)-butenyl 4-diphosphate reductase (dmpp) (EC 1.17.1.2), encoded by WP_089993956.1.
- Isopentenyldiphosphate + DMAPP -> PPi + H+ + Geranyldiphosphate in the cytosol. Dimethylallyl-diphosphate:isopentenyl-diphosphate (EC 2.5.1.1), no gene assigned.
- Geranyldiphosphate + Isopentenyldiphosphate -> PPi + H+ + Farnesyldiphosphate in the cytosol. Geranyl-diphosphate:isopentenyl-diphosphate geranyltrans-transferase (EC 2.5.1.10), encoded by WP_089988419.1.
- 4 Isopentenyldiphosphate + Farnesyldiphosphate -> 4 PPi + 4 H+ + all-trans-Heptaprenyl diphosphate in the cytosol. (2E,6E)-farnesyl-diphosphate:isopentenyl-diphosphate farnesyltranstransferase (adding 4 isopentenyl units) (EC 2.5.1.30), encoded by WP_089995926.1 or WP_089996748.1 or WP_089996752.1.
- NADPH + H+ + 1-Hydroxy-2-methyl-2-butenyl 4-diphosphate -> H2O + NADP + Isopentenyldiphosphate in the cytosol. isopentenyl-diphosphate:NAD(P)+ oxidoreductase (EC 1.17.1.2), encoded by WP_089993956.1.
- 7 Isopentenyldiphosphate + trans,trans,cis-Geranylgeranyl diphosphate -> 7 PPi + 7 H+ + Bactoprenyl diphosphate in the cytosol. (2E,6E)-farnesyl-diphosphate:isopentenyl-diphosphate cistransferase (adding 8 isopentenyl units) (EC 2.5.1.31), no gene assigned.